Path2Models BMID000000141613: Biosynthesis of ansamycins
Organism: Thermoanaerobacter wiegelii Rt8.B1
1 reaction and 5 genes.
The model assigns no subsystems; reactions are grouped by the KEGG pathway of their KEGG reaction, so a group may be only a fragment of its pathway. Arrows are two-way because the pipeline did not curate directions.

- sedoheptulose 7-phosphate(2-) + 1-deoxy-1-imino-D-erythrose 4-phosphate <-> 3-amino-3-deoxy-D-fructose 6-phosphate + D-ribose 5-phosphate in the intracellular. sedoheptulose-7-phosphate:D-glyceraldehyde-3-phosphate glycolaldehydetransferase (EC 2.2.1.-, 2.2.1.1), encoded by Thewi_0304 or Thewi_1737 or Thewi_1738 or Thewi_2061 or Thewi_2062.

Genes: Thewi_0304, Thewi_1737, Thewi_1738, Thewi_2061, Thewi_2062